Pathway: Sulfur relay system - Staphylococcus aureus subsp. aureus COL (MRSA)
KEGG pathway sac04122
Organism: Staphylococcus aureus subsp. aureus COL (MRSA) (Prokaryotes > Bacteria > Bacilli > Staphylococcus)
Derived from the reference map by orthology, which does not show that the pathway is active here.
Class: Genetic Information Processing > Folding, sorting and degradation

Ubiquitin and ubiquitin-like proteins (Ubls) are signalling messengers that control many cellular functions, such as cell proliferation, apoptosis, and DNA repair. It is suggested that Ub-protein modification evolved from prokaryotic sulfurtransfer systems. Molybdenum cofactor (Moco) and thiamin are sulfur-containing cofactors whose biosynthesis includes a key sulfur transfer step that uses unique sulfur carrier proteins, MoaD and ThiS. Ubiquitin, MoaD, and ThiS are all structurally related proteins whose C-termini are activated through adenylation by homologous E1-like enzymes. s2T biosynthesis may share similar chemistry with Moco and thiamin synthesis. In Saccharomyces cerevisiae, Urm1 and Uba4 function as part of a ubl protein conjugation system, though they have sequence homology to bacterial sulfur-transfer enzymes and the ability to function in sulfur transfer.

Interactions and regulation (reference wiring, genes placed by orthology):
  moaD binds SACOL2269 [moeB].
  moaD activates moaE.
  SACOL1677 [iscS]/SACOL1765 [iscS] activates SACOL2269 [moeB].
  SACOL1677 [iscS]/SACOL1765 [iscS] activates thiI.

Genes:
  SACOL1677: aminotransferase, class V [K04487; EC 2.8.1.7]
  SACOL1765: aminotransferase, class V [K04487; EC 2.8.1.7]
  trmU (SACOL1676): tRNA (5-methylaminomethyl-2-thiouridylate)-methyltransferase [K00566; EC 2.8.1.13]
  moaE (SACOL2264): molybdenum cofactor biosynthesis protein E [K03635; EC 2.8.1.12]
  moaA (SACOL2261): molybdenum cofactor biosynthesis protein A [K03639; EC 4.1.99.22]
  moaD (SACOL2263): molybdopterin converting factor, subunit 1 [K03636]
  SACOL2269: molybdopterin biosynthesis MoeB protein, putative [K21029; EC 2.7.7.80]
  moaC (SACOL2267): molybdenum cofactor biosynthesis protein C [K03637; EC 4.6.1.17]
  moaB (SACOL2268): molybdenum cofactor biosynthesis protein B [K03638; EC 2.7.7.75]
  thiI (SACOL1764): thiamine biosynthesis protein ThiI [K03151; EC 2.8.1.4]

Compounds on the reference map, across all species:
S-Adenosyl-L-methionine; L-Alanine; GTP; L-Cysteine; Thiamine; tRNA uridine; O-Acetyl-L-serine; Molybdopterin; tRNA containing 2-thiouridine; Molybdoenzyme molybdenum cofactor; Precursor Z

Related pathways:
  Cysteine and methionine metabolism; Thiamine metabolism; Folate biosynthesis
